A KEGG organism pathway
Organism: Rickettsia monacensis (Prokaryotes > Bacteria > Alphaproteobacteria > Rickettsia)
Derived from the reference map by orthology, which does not show that the pathway is active here.

Reaction sequence 1:
(1) Oxaloacetate + Acetyl-CoA => Citrate. Citrate + CoA <=> Acetyl-CoA + H2O + Oxaloacetate (R00351, EC 2.3.3.1). Catalysed by citrate synthase: gltA (RMONA_01890).
(2) Citrate => Isocitrate. Citrate <=> cis-Aconitate + H2O (R01325, EC 4.2.1.3). Catalysed by aconitate hydratase: acnA (RMONA_01040). Then: Isocitrate <=> cis-Aconitate + H2O (R01900, EC 4.2.1.3). Catalysed by aconitate hydratase: acnA. Alternatively: Citrate <=> Isocitrate (R01324, EC 4.2.1.3). Catalysed by aconitate hydratase: acnA.
(3) Isocitrate => 2-Oxoglutarate. Isocitrate + NADP+ <=> Oxalosuccinate + NADPH + H+ (R01899, EC 1.1.1.42). Catalysed by isocitrate dehydrogenase: icd (RMONA_04205). Then: Oxalosuccinate <=> 2-Oxoglutarate + CO2 (R00268, EC 1.1.1.42). Catalysed by isocitrate dehydrogenase: icd. Alternatively: Isocitrate + NADP+ <=> 2-Oxoglutarate + CO2 + NADPH + H+ (R00267, EC 1.1.1.42). Catalysed by isocitrate dehydrogenase: icd.

Reaction sequence 2 (genes listed for only part of it):
(1) L-Aspartate => 4-Phospho-L-aspartate. ATP + L-Aspartate <=> ADP + 4-Phospho-L-aspartate (R00480, EC 2.7.2.4). Catalysed by aspartate kinase: lysC (RMONA_03110).
(2) 4-Phospho-L-aspartate => L-Aspartate 4-semialdehyde. L-Aspartate 4-semialdehyde + Orthophosphate + NADP+ <=> 4-Phospho-L-aspartate + NADPH + H+ (R02291, EC 1.2.1.11). Catalysed by aspartate-semialdehyde dehydrogenase: asd2 (RMONA_04805).
(3) L-Aspartate 4-semialdehyde => (2S,4S)-4-Hydroxy-2,3,4,5-tetrahydrodipicolinate. L-Aspartate 4-semialdehyde + Pyruvate <=> (2S,4S)-4-Hydroxy-2,3,4,5-tetrahydrodipicolinate + H2O (R10147, EC 4.3.3.7). Catalysed by 4-hydroxy-tetrahydrodipicolinate synthase: dapA (RMONA_05180).
(4) (2S,4S)-4-Hydroxy-2,3,4,5-tetrahydrodipicolinate => 2,3,4,5-Tetrahydrodipicolinate. 2,3,4,5-Tetrahydrodipicolinate + NAD+ + H2O <=> (2S,4S)-4-Hydroxy-2,3,4,5-tetrahydrodipicolinate + NADH + H+ (R04198, EC 1.17.1.8). Catalysed by 4-hydroxy-tetrahydrodipicolinate reductase: dapB (RMONA_03420). Alternatively: 2,3,4,5-Tetrahydrodipicolinate + NADP+ + H2O <=> (2S,4S)-4-Hydroxy-2,3,4,5-tetrahydrodipicolinate + NADPH + H+ (R04199, EC 1.17.1.8). Catalysed by 4-hydroxy-tetrahydrodipicolinate reductase: dapB.
(5) 2,3,4,5-Tetrahydrodipicolinate => N-Succinyl-2-L-amino-6-oxoheptanedioate. Succinyl-CoA + 2,3,4,5-Tetrahydrodipicolinate + H2O <=> CoA + N-Succinyl-2-L-amino-6-oxoheptanedioate (R04365, EC 2.3.1.117). Catalysed by 2,3,4,5-tetrahydropyridine-2,6-dicarboxylate N-succinyltransferase: dapD (RMONA_00675).
(6) N-Succinyl-2-L-amino-6-oxoheptanedioate => N-Succinyl-LL-2,6-diaminoheptanedioate. Reaction R04475. No gene is listed for this step.
(7) N-Succinyl-LL-2,6-diaminoheptanedioate => LL-2,6-Diaminoheptanedioate. N-Succinyl-LL-2,6-diaminoheptanedioate + H2O <=> Succinate + LL-2,6-Diaminoheptanedioate (R02734, EC 3.5.1.18). Catalysed by succinyl-diaminopimelate desuccinylase: dapE (RMONA_02755).
(8) LL-2,6-Diaminoheptanedioate <=> meso-2,6-Diaminoheptanedioate (R02735, EC 5.1.1.7). Catalysed by diaminopimelate epimerase: dapF (RMONA_05090).
(9) meso-2,6-Diaminoheptanedioate => L-Lysine. Reaction R00451. No gene is listed for this step.

Further reactions:
- 3-Methyl-2-oxobutanoic acid <=> L-Valine. L-Valine + 2-Oxoglutarate <=> 3-Methyl-2-oxobutanoic acid + L-Glutamate (R01214, EC 2.6.1.42). Catalysed by branched-chain amino acid aminotransferase: ilvE (RMONA_05175).
- (S)-3-Methyl-2-oxopentanoic acid <=> L-Isoleucine. L-Isoleucine + 2-Oxoglutarate <=> (S)-3-Methyl-2-oxopentanoic acid + L-Glutamate (R02199, EC 2.6.1.42). Catalysed by branched-chain amino acid aminotransferase: ilvE.
- D-Ribulose 5-phosphate <=> D-Ribose 5-phosphate. D-Ribose 5-phosphate <=> D-Ribulose 5-phosphate (R01056, EC 5.3.1.6). Catalysed by ribose 5-phosphate isomerase B: rpiB (RMONA_04650).
- Phenylpyruvate => L-Phenylalanine. L-Phenylalanine + 2-Oxoglutarate <=> Phenylpyruvate + L-Glutamate (R00694, EC 2.6.1.1). Catalysed by aspartate aminotransferase: RMONA_02290.
- 3-(4-Hydroxyphenyl)pyruvate => L-Tyrosine. L-Tyrosine + 2-Oxoglutarate <=> 3-(4-Hydroxyphenyl)pyruvate + L-Glutamate (R00734, EC 2.6.1.1). Catalysed by aspartate aminotransferase: RMONA_02290.
- L-Aspartate <=> Oxaloacetate. L-Aspartate + 2-Oxoglutarate <=> Oxaloacetate + L-Glutamate (R00355, EC 2.6.1.1). Catalysed by aspartate aminotransferase: RMONA_02290.
- Glycine <=> L-Serine. 5,10-Methylenetetrahydrofolate + Glycine + H2O <=> Tetrahydrofolate + L-Serine (R00945, EC 2.1.2.1). Catalysed by glycine hydroxymethyltransferase: glyA (RMONA_03165).
- L-Leucine <=> 4-Methyl-2-oxopentanoate. L-Leucine + 2-Oxoglutarate <=> 4-Methyl-2-oxopentanoate + L-Glutamate (R01090, EC 2.6.1.42). Catalysed by branched-chain amino acid aminotransferase: ilvE.

Name of this pathway: Biosynthesis of amino acids - Rickettsia monacensis
KEGG pathway rmc01230
Class: Pathway map

This map presents a modular architecture of the biosynthesis pathways of twenty amino acids, which may be viewed as consisting of the core part and its extensions. The core part is the KEGG module for conversion of three-carbon compounds from glyceraldehyde-3P to pyruvate, together with the pathways around serine and glycine. This KEGG module is the most conserved one in the KEGG MODULE database and is found in almost all the completely sequenced genomes. The extensions are the pathways containing the reaction modules RM001, RM033, RM032, and RM002 for biosynthesis of branched-chain amino acids (left) and basic amino acids (bottom), and the pathways for biosynthesis of histidine and aromatic amino acids (top right). It is interesting to note that the so-called essential amino acids that cannot be synthesized in human and other organisms generally appear in these extensions. Furthermore, the bottom extension of basic amino acids appears to be most divergent containing multiple pathways for lysine biosynthesis and multiple gene sets for arginine biosynthesis.

Modules complete in this genome:
- Citrate cycle, first carbon oxidation, oxaloacetate => 2-oxoglutarate (M00010)
